SRR9219986.asm1 (Gibbons-Lab/2021_microbiome_course_data): Cell Envelope Biosynthesis, Cellulose Metabolism
Organism: an organism or community that the file does not name
3 reactions and 5 genes.
The model file names no subsystems; reactions are grouped by the subsystem or pathway that their identifiers have in BiGG, VMH, KEGG or MetaCyc, so a group may be only a fragment of its pathway.

reaction | equation | compartment | EC | gene rule | PMID
Cellulose synthase  UDP forming | H2O [cytosol] + 4 UDPglucose [cytosol] → Cellulose (n=4 repeating units) [periplasm] + 4 H+ [cytosol] + 4 UDP [cytosol] | several | - | k141_156_10 and k141_156_7 and k141_156_8 | -
Endo 1 4 D glucanase cellolose | Cellulose (n=4 repeating units) + H2O → 2 Cellobiose | periplasm | - | k141_156_9 | -
Beta glucosidase  periplasmic | Cellobiose + H2O → 2 D-Glucose | periplasm | - | k141_103_7 | -